L-lysine degradation I in an organism or community that the file does not name
Subsystem of gapseq_com (YunliEricHsieh/IMIC), a genome-scale metabolic model of an organism or community that the file does not name. It holds 6 reactions and 12 genes.
The model file names no subsystems; reactions are grouped by the subsystem or pathway that their identifiers have in BiGG, VMH, KEGG or MetaCyc, so a group may be only a fragment of its pathway.

reaction | equation | compartment | EC | gene rule | PMID
3-aminopropanal:NAD+ oxidoreductase | 2 H+-c0 + NADH-c0 + beta-Alanine-c0 -> 3-Aminopropanal-c0 + NAD-c0 + H2O-c0 | c 8 | - | HLX50_07795 | -
3-aminopropanal:NAD+ oxidoreductase | 3-Aminopropanal-c0 + NAD-c0 + H2O-c0 -> 2 H+-c0 + NADH-c0 + beta-Alanine-c0 | c 8 | - | HLX50_15205 and HLX50_21835 | -
4-aminobutanal:NAD+ 1-oxidoreductase | 4-Aminobutanal-c0 + NAD-c0 + H2O-c0 -> 2 H+-c0 + NADH-c0 + GABA-c0 | c 8 | - | HLX50_20170 | -
1-pyrroline dehydrogenase | 1-Pyrroline-c0 + NAD-c0 + 2 H2O-c0 -> 2 H+-c0 + NADH-c0 + GABA-c0 | c 8 | - | HLX50_05355 or HLX50_09775 or HLX50_10420 or HLX50_18945 or HLX50_19225 | -
5-Aminopentanoate:2-oxoglutarate aminotransferase | 2-Oxoglutarate-c0 + 5-Aminopentanoate-c0 -> 5-Oxopentanoate-c0 + L-Glutamate-c0 | c 8 | - | HLX50_20955 and HLX50_20960 | -
5-Aminopentanoate:2-oxoglutarate aminotransferase | 5-Oxopentanoate-c0 + L-Glutamate-c0 -> 2-Oxoglutarate-c0 + 5-Aminopentanoate-c0 | c 8 | - | HLX50_10965 | -